Butanoate metabolism in Staphylococcus aureus M0719
Subsystem of AGORA2 Staphylococcus aureus M0719, a genome-scale metabolic model of Staphylococcus aureus M0719, version 2.01. It holds 5 reactions and 5 genes.

1. acetolactate decarboxylase (ACLDC), EC 4.1.1.5
   (S)-2-Acetolactate + H+ -> (R)-Acetoin + CO2  (cytosol)
   Genes: U3A_RS06840 or U3A_RS04930

2. acetoin dehydrogenase complex (ACTNDH), EC 2.3.1.190
   (R)-Acetoin + CoA + NAD+ <-> Acetaldehyde + Acetyl-CoA + H+ + NADH  (cytosol)

3. R R butanediol dehydrogenase (BTDD_RR), EC 1.1.1.4
   R R 2 3 Butanediol + NAD+ <-> (R)-Acetoin + H+ + NADH  (cytosol)
   Genes: U3A_RS07945

4. acyl-CoA dehydrogenase (butanoyl-CoA) (ACOAD1), EC 1.3.8.1
   crotonoyl-CoA(4-) + H+ + NADH <-> Butanoyl-CoA + NAD+  (cytosol)
   Genes: U3A_RS05300 or U3A_RS08185

5. acyl-CoA dehydrogenase (hexanoyl-CoA) (ACOAD2), EC 1.3.8.1
   H+ + trans-Hex-2-enoyl-CoA + NADH <-> Hexanoyl-CoA (n-C6:0CoA) + NAD+  (cytosol)
   Genes: U3A_RS05300 or U3A_RS08185

Genes: U3A_RS06840, U3A_RS04930, U3A_RS05300, U3A_RS08185, U3A_RS07945